# Cardiolipin Biosynthesis CL(10:0/22:0/25:0/25:0) (SMP0179118)

Organism: Homo sapiens
Category: Metabolic

## Description
Cardiolipin (CL) is an important component of the inner mitochondrial membrane where it constitutes about 20% of the total lipid composition. It is essential for the optimal function of numerous enzymes that are involved in mitochondrial energy metabolism (Wikipedia). Cardiolipin biosynthesis occurs mainly in the mitochondria, but there also exists an alternative synthesis route for CDP-diacylglycerol that takes place in the endoplasmic reticulum. This second route may supplement this pathway. All membrane-localized enzymes are coloured dark green in the image. First, dihydroxyacetone phosphate (or glycerone phosphate) from glycolysis is used by the cytosolic enzyme glycerol-3-phosphate dehydrogenase [NAD(+)] to synthesize sn-glycerol 3-phosphate. Second, the mitochondrial outer membrane enzyme glycerol-3-phosphate acyltransferase esterifies an acyl-group to the sn-1 position of sn-glycerol 3-phosphate to form 1-acyl-sn-glycerol 3-phosphate (lysophosphatidic acid or LPA). Third, the enzyme 1-acyl-sn-glycerol-3-phosphate acyltransferase converts LPA into phosphatidic acid (PA or 1,2-diacyl-sn-glycerol 3-phosphate) by esterifying an acyl-group to the sn-2 position of the glycerol backbone. PA is then transferred to the inner mitochondrial membrane to continue cardiolipin synthesis. Fourth, magnesium-dependent phosphatidate cytidylyltransferase catalyzes the conversion of PA into CDP-diacylglycerol. Fifth, CDP-diacylglycerol--glycerol-3-phosphate 3-phosphatidyltransferase synthesizes phosphatidylglycerophosphate (PGP). Sixth, phosphatidylglycerophosphatase and protein-tyrosine phosphatase dephosphorylates PGP to form phosphatidylglycerol (PG). Last, cardiolipin synthase catalyzes the synthesis of cardiolipin by transferring a phosphatidyl group from a second CDP-diacylglycerol to PG. It requires a divalent metal cation cofactor.

## References
PMID 16678169, PMID 21173190, PMID 22409430, PMID 18238778, PMID 24549054, PMID 7772607, PMID 14702039, PMID 17974005